One subsystem of Gut microbiome atlas model msp_0659, a genome-scale metabolic model of Caecibacter massiliensis == Megasphaera hexanoica (metagenomic species pangenome msp_0659): 34 reactions.
The model file names no subsystems; reactions are grouped by the subsystem or pathway that their identifiers have in BiGG, VMH, KEGG or MetaCyc, so a group may be only a fragment of its pathway.

- ATP + Acetyl-CoA + H2CO3 <=> ADP + Phosphate + H+ + Malonyl-CoA in the cytosol. Acetyl-CoA:carbon-dioxide ligase (ADP-forming) (EC 6.4.1.2), no gene assigned.
- Malonyl-CoA + ACP <=> CoA + Malonyl-acyl-carrierprotein- in the cytosol. malonyl-ACP:[acyl-carrier-protein] transferase (EC 2.3.1.0, 2.3.1.39, 2.3.1.85, 2.3.1.86), no gene assigned.
- H+ + Octanoyl-ACP + Malonyl-acyl-carrierprotein- => CO2 + 3-oxodecanoyl-acp + ACP in the cytosol. Octanoyl-[acyl-carrier protein]:malonyl-[acyl-carrier-protein] (EC 2.3.1.41, 2.3.1.85, 2.3.1.86, 2.3.1.179, 2.3.1.180), no gene assigned.
- NADPH + H+ + 3-oxodecanoyl-acp => NADP + (R)-3-Hydroxydecanoyl-[acyl-carrier protein] in the cytosol. (3R)-3-Hydroxydecanoyl-[acyl-carrier-protein]:NADP+ oxidoreductase (EC 1.1.1.100, 2.3.1.85, 2.3.1.86), no gene assigned.
- (R)-3-Hydroxydecanoyl-[acyl-carrier protein] <=> H2O + (2E)-Decenoyl-[acp] in the cytosol. (3R)-3-Hydroxybutanoyl-[acyl-carrier-protein] hydro-lyase (EC 2.3.1.85, 2.3.1.86, 4.2.1.58, 4.2.1.60, 4.2.1.61), no gene assigned.
- NADH + H+ + (2E)-Decenoyl-[acp] => NAD + Decanoyl-ACP in the cytosol. Decanoyl-[acyl-carrier protein]:malonyl-CoA (EC 1.3.1.9, 2.3.1.86), no gene assigned.
- H+ + Decanoyl-ACP + Malonyl-acyl-carrierprotein- => CO2 + 3-oxododecanoyl-acp + ACP in the cytosol. Decanoyl-[acyl-carrier protein]:malonyl-[acyl-carrier-protein] (EC 2.3.1.41, 2.3.1.85, 2.3.1.86, 2.3.1.179, 2.3.1.180), no gene assigned.
- NADPH + H+ + 3-oxododecanoyl-acp => NADP + D-3-Hydroxydodecanoyl-[acp] in the cytosol. (3R)-3-Hydroxydodecanoyl-[acyl-carrier-protein]:NADP+ oxidoreductase (EC 1.1.1.100, 2.3.1.85, 2.3.1.86), no gene assigned.
- D-3-Hydroxydodecanoyl-[acp] <=> H2O + (2E)-Dodecenoyl-[acp] in the cytosol. (3R)-3-Hydroxybutanoyl-[acyl-carrier-protein] hydro-lyase (EC 2.3.1.85, 2.3.1.86, 4.2.1.58, 4.2.1.60, 4.2.1.61), no gene assigned.
- NADH + H+ + (2E)-Dodecenoyl-[acp] => NAD + Dodecanoyl-ACP in the cytosol. Dodecanoyl-[acyl-carrier protein]:malonyl-CoA (EC 1.3.1.9, 2.3.1.86), no gene assigned.
- H+ + Dodecanoyl-ACP + Malonyl-acyl-carrierprotein- => CO2 + 3-oxotetradecanoyl-acp + ACP in the cytosol. dodecanoyl-[acyl-carrier-protein]:malonyl-[acyl-carrier-protein] (EC 2.3.1.41, 2.3.1.85, 2.3.1.86, 2.3.1.179, 2.3.1.180), no gene assigned.
- NADPH + H+ + 3-oxotetradecanoyl-acp => NADP + HMA in the cytosol. (3R)-3-Hydroxytetradecanoyl-[acyl-carrier-protein]:NADP+ (EC 1.1.1.100, 2.3.1.85, 2.3.1.86), no gene assigned.
- HMA <=> H2O + (2E)-Tetradecenoyl-[acp] in the cytosol. (3R)-3-Hydroxypalmitoyl-[acyl-carrier-protein] hydro-lyase (EC 2.3.1.85, 2.3.1.86, 4.2.1.61), no gene assigned.
- NADH + H+ + (2E)-Tetradecenoyl-[acp] => NAD + Myristoyl-ACP in the cytosol. Tetradecanoyl-[acyl-carrier protein]:malonyl-CoA (EC 1.3.1.9, 2.3.1.86), no gene assigned.
- H+ + Myristoyl-ACP + Malonyl-acyl-carrierprotein- => CO2 + 3-oxohexadecanoyl-acp + ACP in the cytosol. Tetradecanoyl-[acyl-carrier protein]:malonyl-[acyl-carrier-protein] (EC 2.3.1.41, 2.3.1.85, 2.3.1.86, 2.3.1.179, 2.3.1.180), no gene assigned.
- NADPH + H+ + 3-oxohexadecanoyl-acp => NADP + R-3-hydroxypalmitoyl-acyl-carrierprotein- in the cytosol. (3R)-3-Hydroxypalmitoyl-[acyl-carrier-protein]:NADP+ oxidoreductase (EC 1.1.1.100, 2.3.1.85, 2.3.1.86), no gene assigned.
- R-3-hydroxypalmitoyl-acyl-carrierprotein- <=> H2O + (2E)-Hexadecenoyl-[acp] in the cytosol. (3R)-3-Hydroxypalmitoyl-[acyl-carrier-protein] hydro-lyase (EC 2.3.1.85, 2.3.1.86, 4.2.1.61), no gene assigned.
- NADH + H+ + (2E)-Hexadecenoyl-[acp] => NAD + hexadecanoyl-acp in the cytosol. Hexadecanoyl-[acyl-carrier protein]:malonyl-CoA (EC 1.3.1.9, 2.3.1.86), no gene assigned.
- H+ + Butyryl-ACP + Malonyl-acyl-carrierprotein- => CO2 + 3-Oxohexanoyl-[acp] + ACP in the cytosol. butyryl-[acyl-carrier protein]:malonyl-[acyl-carrier-protein] (EC 2.3.1.41, 2.3.1.85, 2.3.1.86, 2.3.1.179, 2.3.1.180), no gene assigned.
- NADPH + H+ + 3-Oxohexanoyl-[acp] => NADP + D-3-Hydroxyhexanoyl-[acp] in the cytosol. (3R)-3-Hydroxyhexanoyl-[acyl-carrier-protein]:NADP+ oxidoreductase (EC 1.1.1.100, 2.3.1.85, 2.3.1.86), no gene assigned.
- D-3-Hydroxyhexanoyl-[acp] <=> H2O + (2E)-Hexenoyl-[acp] in the cytosol. (3R)-3-Hydroxybutanoyl-[acyl-carrier-protein] hydro-lyase (EC 2.3.1.85, 2.3.1.86, 4.2.1.58), no gene assigned.
- NADH + H+ + (2E)-Hexenoyl-[acp] => NAD + Hexanoyl-ACP in the cytosol. Hexanoyl-[acyl-carrier protein]:malonyl-CoA (EC 1.3.1.9, 2.3.1.86), no gene assigned.
- H+ + Hexanoyl-ACP + Malonyl-acyl-carrierprotein- => CO2 + 3-oxooctanoyl-acp + ACP in the cytosol. hexanoyl-[acyl-carrier protein]:malonyl-[acyl-carrier-protein] (EC 2.3.1.41, 2.3.1.85, 2.3.1.86, 2.3.1.179, 2.3.1.180), no gene assigned.
- NADPH + H+ + 3-oxooctanoyl-acp => NADP + (R)-3-Hydroxyoctanoyl-[acyl-carrier protein] in the cytosol. (3R)-3-Hydroxyoctanoyl-[acyl-carrier-protein]:NADP+ oxidoreductase (EC 1.1.1.100, 2.3.1.85, 2.3.1.86), no gene assigned.
- (R)-3-Hydroxyoctanoyl-[acyl-carrier protein] <=> H2O + (2E)-Octenoyl-[acp] in the cytosol. (3R)-3-Hydroxybutanoyl-[acyl-carrier-protein] hydro-lyase (EC 2.3.1.85, 2.3.1.86, 4.2.1.58, 4.2.1.59, 4.2.1.61), no gene assigned.
- NADH + H+ + (2E)-Octenoyl-[acp] => NAD + Octanoyl-ACP in the cytosol. Octanoyl-[acyl-carrier protein]:malonyl-CoA (EC 1.3.1.9, 2.3.1.86), no gene assigned.
- H+ + Malonyl-acyl-carrierprotein- + Acetyl-ACP => CO2 + Acetoacetyl-ACP + ACP in the cytosol. Acyl-[acyl-carrier-protein]:malonyl-[acyl-carrier-protein] (EC 2.3.1.41, 2.3.1.85, 2.3.1.86, 2.3.1.179, 2.3.1.180), no gene assigned.
- NADP + (R)-3-Hydroxybutanoyl-[acyl-carrier protein] <=> NADPH + H+ + Acetoacetyl-ACP in the cytosol. (3R)-3-Hydroxybutanoyl-[acyl-carrier protein]:NADP+ oxidoreductase (EC 1.1.1.100, 2.3.1.85, 2.3.1.86), no gene assigned.
- ATP + CoA + H+ + Palmitate => PPi + AMP + Palmitoyl-CoA in the cytosol. Palmitate:CoA ligase (AMP-forming) (EC 6.2.1.3), no gene assigned.
- (R)-3-Hydroxybutanoyl-[acyl-carrier protein] <=> H2O + But-2-enoyl-[acyl-carrier protein] in the cytosol. (3R)-3-Hydroxybutanoyl-[acyl-carrier-protein] hydro-lyase (EC 4.2.1.58), no gene assigned.
- NADH + H+ + But-2-enoyl-[acyl-carrier protein] => NAD + Butyryl-ACP in the cytosol. Butyryl-[acyl-carrier protein]:malonyl-CoA (EC 1.3.1.9, 2.3.1.86), no gene assigned.
- NADPH + H+ + 3-Oxostearoyl-[acp] => NADP + 3-Hydroxystearoyl-[acp] in the cytosol. 3oxoacyl-acp reductase (c18:0) (EC 1.1.1.100), no gene assigned.
- H2O + (2E)-Octadecenoyl-[acp] => 3-Hydroxystearoyl-[acp] in the cytosol. 3hydroxyacyl-acp dehydratase (c18:0) (EC 4.2.1.-), no gene assigned.
- NADH + H+ + (2E)-Octadecenoyl-[acp] => NAD + Stearoyl-[acyl-carrier protein] in the cytosol. rxn07579 (EC 1.3.1.-), no gene assigned.

Subsystem: Fatty acid biosynthesis